Results_151006_Aerobic_0.25_iMM904_NADcorrected_1127_FTHFLm_Rintala_Aerobic_g_m_n_c (tlawrence3/Tasmanian-Devil): Glycerophospholipid metabolism
Organism: Saccharomyces cerevisiae S288C
6 reactions and 6 genes.
The model file names no subsystems; reactions are grouped by the subsystem or pathway that their identifiers have in BiGG, VMH, KEGG or MetaCyc, so a group may be only a fragment of its pathway.

1. Ethanolamine kinase, EC 2.7.1.82
   Ethanolamine => Ethanolamine_phosphate  (cytosol)
   Genes: EKI1 [YDR147W]

2. Phosphoethanolamine cytidyltransferase, EC 2.7.7.14
   CMP + Ethanolamine_phosphate => CDPethanolamine  (cytosol)
   Genes: ECT1 [YGR007W]

3. Glycerol 3 phosphate dehydrogenase  NAD, EC 1.1.1.8, 1.1.1.94
   Dihydroxyacetone_phosphate => Glycerol 3 phosphate  (cytosol)
   Genes: GPD1 [YDL022W]

4. Glycerophosphodiester phosphodiesterase (Glycerophosphocholine), EC 3.1.4.2, 3.1.4.46
   sn Glycero 3 phosphocholine => Choline + Glycerol 3 phosphate  (cytosol)
   Genes: GDE1 [YPL110C]

5. Choline kinase, EC 2.7.1.32
   Choline => Choline_phosphate  (cytosol)
   Genes: CKI1 [YLR133W]

6. Choline phosphate cytididyltransferase, EC 2.7.7.15
   Choline_phosphate + CMP => CDPcholine  (cytosol)
   Genes: PCT1 [YGR202C]

Genes: PCT1, CKI1, EKI1, GPD1, GDE1, ECT1